One subsystem of C_leptum (behzadk/ParaGEM), a genome-scale metabolic model of an organism or community that the file does not name: 7 reactions and 9 genes.
The model file names no subsystems; reactions are grouped by the subsystem or pathway that their identifiers have in BiGG, VMH, KEGG or MetaCyc, so a group may be only a fragment of its pathway.

1. Acetate kinase, EC 2.7.2.15
   Acetate + ATP ⇌ Acetyl phosphate + ADP  (cytosol)
   Genes: EDO60500_1

2. Aldose reductase (acetol)
   Acetol + H+ + NADPH → (S)-Propane-1,2-diol + NADP+  (cytosol)

3. Oxaloacetate decarboxylase, EC 4.1.1.3
   H+ + Oxaloacetate → CO2 + Pyruvate  (cytosol)
   Genes: EDO62463_1 or EDO62847_1

4. Pyruvate formate lyase, EC 2.3.1.54
   CoA + Pyruvate → Acetyl-CoA + Formate  (cytosol)
   Genes: EDO60098_1 or (EDO60097_1 and EDO60098_1)

5. Acetaldehyde dehydrogenase (acetylating), EC 1.2.1.10
   Acetaldehyde + CoA + NAD+ ⇌ Acetyl-CoA + H+ + NADH  (cytosol)
   Genes: EDO60128_1 or (EDO59330_1 and EDO61208_1)

6. Alcohol dehydrogenase  reverse rxn  acetaldehyde   ethanol, EC 1.1.1.71
   Acetaldehyde + H+ + NADH → Ethanol + NAD+  (cytosol)
   Genes: EDO60327_1

7. Alcohol dehydrogenase (ethanol), EC 1.1.1.71
   Ethanol + NAD+ ⇌ Acetaldehyde + H+ + NADH  (cytosol)
   Genes: EDO60327_1

Subsystem: Pyruvate metabolism